P. dorei H1 (complicatedZ/CGP): Biotin metabolism
Organism: an organism or community that the file does not name
7 reactions and 5 genes.
The model file names no subsystems; reactions are grouped by the subsystem or pathway that their identifiers have in BiGG, VMH, KEGG or MetaCyc, so a group may be only a fragment of its pathway.

reaction | equation | compartment | EC | gene rule | PMID
rxn00792_c0: Biotin:CoA ligase (AMP-forming) | ATP + BIOT => PPi + Biotinyl-5-AMP | cytosol | 6.2.1.11, 6.3.4.10, 6.3.4.11 | DHBNJBAL_00024 | -
rxn06864_c0: Biotinyl-5'-AMP:apo-[carboxylase] ligase (AMP-forming) | Biotinyl-5-AMP + Apo-[carboxylase] <=> AMP + H+ + Holo-[carboxylase] | cytosol | 6.3.4.10, 6.3.4.11, 6.3.4.15 | DHBNJBAL_00024 | -
rxn02297_c0: 6-Carboxyhexanoyl-CoA:L-alanine C-carboxyhexanoyltransferase (decarboxylating) | L-Alanine + H+ + Pimeloyl-CoA => CoA + CO2 + 8-Amino-7-oxononanoate | cytosol | 2.3.1.47 | DHBNJBAL_01311 | -
rxn02312_c0: S-Adenosyl-L-methionine:8-amino-7-oxononanoate aminotransferase | S-Adenosyl-L-methionine + 8-Amino-7-oxononanoate <=> 7-8-Diaminononanoate + S-Adenosyl-4-methylthio-2-oxobutanoate | cytosol | 2.6.1.62 | DHBNJBAL_01310 | -
rxn02277_c0: 7,8-Diaminononanoate:carbon-dioxide cyclo-ligase | ATP + CO2 + 7-8-Diaminononanoate => ADP + Phosphate + 3 H+ + Dethiobiotin | cytosol | 6.3.3.3 | DHBNJBAL_01314 | -
rxn16573_c0: pimelyl-[acyl-carrier protein] methyl ester hydrolase | H2O + O-[S-(6-methoxycarbonylhexanoyl)pantetheine-4'-phosphoryl]-L-serine(1-) residue <=> Methanol + 7-Hydroxy-7-oxoheptanoyl-[acyl-carrier protein] | cytosol | 3.1.1.85 | DHBNJBAL_01312 | -
rxn21864_c0: RXN-11484 | L-Alanine + H+ + 7-Hydroxy-7-oxoheptanoyl-[acyl-carrier protein] => CO2 + 8-Amino-7-oxononanoate + ACP | cytosol | 2.3.1.47 | DHBNJBAL_01311 | -

Genes: DHBNJBAL_00024, DHBNJBAL_01310, DHBNJBAL_01314, DHBNJBAL_01311, DHBNJBAL_01312